Cardiolipin Biosynthesis CL(20:4(5Z,8Z,11Z,14Z)/22:5(4Z,7Z,10Z,13Z,16Z)/20:4(5Z,8Z,11Z,14Z)/18:2(9Z,12Z)) (SMP0340561)

Organism: Mus musculus
Category: Metabolite Pathway / Metabolic

Description
Cardiolipin (CL) is an important component of the inner mitochondrial membrane where it constitutes about 20% of the total lipid composition. It is essential for the optimal function of numerous enzymes that are involved in mitochondrial energy metabolism (Wikipedia). Cardiolipin biosynthesis occurs mainly in the mitochondria, but there also exists an alternative synthesis route for CDP-diacylglycerol that takes place in the endoplasmic reticulum. This second route may supplement this pathway. All membrane-localized enzymes are coloured dark green in the image. First, dihydroxyacetone phosphate (or glycerone phosphate) from glycolysis is used by the cytosolic enzyme glycerol-3-phosphate dehydrogenase [NAD(+)] to synthesize sn-glycerol 3-phosphate. Second, the mitochondrial outer membrane enzyme glycerol-3-phosphate acyltransferase esterifies an acyl-group to the sn-1 position of sn-glycerol 3-phosphate to form 1-acyl-sn-glycerol 3-phosphate (lysophosphatidic acid or LPA). Third, the enzyme 1-acyl-sn-glycerol-3-phosphate acyltransferase converts LPA into phosphatidic acid (PA or 1,2-diacyl-sn-glycerol 3-phosphate) by esterifying an acyl-group to the sn-2 position of the glycerol backbone. PA is then transferred to the inner mitochondrial membrane to continue cardiolipin synthesis. Fourth, magnesium-dependent phosphatidate cytidylyltransferase catalyzes the conversion of PA into CDP-diacylglycerol. Fifth, CDP-diacylglycerol--glycerol-3-phosphate 3-phosphatidyltransferase synthesizes phosphatidylglycerophosphate (PGP). Sixth, phosphatidylglycerophosphatase and protein-tyrosine phosphatase dephosphorylates PGP to form phosphatidylglycerol (PG). Last, cardiolipin synthase catalyzes the synthesis of cardiolipin by transferring a phosphatidyl group from a second CDP-diacylglycerol to PG. It requires a divalent metal cation cofactor.

Reactions among these elements
1. Dihydroxyacetone phosphate + NADH => Glycerol 3-phosphate + NAD; enzyme: Glycerol-3-phosphate dehydrogenase [NAD(+)], cytoplasmic (Gpd1)
2. Arachidonyl-CoA + Glycerol 3-phosphate => Coenzyme A + LysoPA(20:4(5Z,8Z,11Z,14Z)/0:0); enzyme: Glycerol-3-phosphate acyltransferase (Gpam)
3. LysoPA(20:4(5Z,8Z,11Z,14Z)/0:0) + Osbondoyl-CoA => PA(20:4(5Z,8Z,11Z,14Z)/22:5(4Z,7Z,10Z,13Z,16Z)) + Coenzyme A; enzyme: 1-Acyl-sn-glycerol-3-phosphate acyltransferase epsilon (Agpat5)
4. Cytidine triphosphate + PA(20:4(5Z,8Z,11Z,14Z)/22:5(4Z,7Z,10Z,13Z,16Z)) => Pyrophosphate + CDP-DG(20:4(5Z,8Z,11Z,14Z)/22:5(4Z,7Z,10Z,13Z,16Z)); enzyme: Phosphatidate cytidylyltransferase 2 (Cds2)
5. CDP-DG(20:4(5Z,8Z,11Z,14Z)/22:5(4Z,7Z,10Z,13Z,16Z)) + Glycerol 3-phosphate => PGP(20:4(5Z,8Z,11Z,14Z)/22:5(4Z,7Z,10Z,13Z,16Z)) + Cytidine monophosphate; enzyme: CDP-diacylglycerol--glycerol-3-phosphate 3-phosphatidyltransferase, mitochondrial (Pgs1)

Proteins
Glycerol-3-phosphate dehydrogenase [NAD(+)], cytoplasmic (Gpd1, P13707); Glycerol-3-phosphate dehydrogenase [NAD(+)], cytoplasmic (Gpd1, Q5DTS5); 1-Acyl-sn-glycerol-3-phosphate acyltransferase epsilon (Agpat5, Q9D1E8); 1-acyl-sn-glycerol-3-phosphate acyltransferase epsilon (Agpat5, Q8CGN6); Phosphatidate cytidylyltransferase 2 (Cds2, Q99L43); Phosphatidate cytidylyltransferase 2 (Cds2, Q6NSU1); CDP-diacylglycerol--glycerol-3-phosphate 3-phosphatidyltransferase, mitochondrial (Pgs1, Q8BHF7); CDP-diacylglycerol--glycerol-3-phosphate 3-phosphatidyltransferase, mitochondrial (Pgs1, Q8R4R7); Phosphatidylglycerophosphatase and protein-tyrosine phosphatase 1 (Ptpmt1, Q66GT5); Phosphatidylglycerophosphatase and protein-tyrosine phosphatase 1 (Ptpmt1, Q9D622); Glycerol-3-phosphate acyltransferase; Cardiolipin synthase

Genes in the diagram
Gpam, Crls1

Metabolites
Arachidonyl-CoA; CDP-DG(20:4(5Z,8Z,11Z,14Z)/18:2(9Z,12Z)); CDP-DG(20:4(5Z,8Z,11Z,14Z)/22:5(4Z,7Z,10Z,13Z,16Z)); Coenzyme A; Cytidine monophosphate; Cytidine triphosphate; Dihydroxyacetone phosphate; Glycerol 3-phosphate; Hydrogen Ion; LysoPA(20:4(5Z,8Z,11Z,14Z)/0:0); NAD; NADH; Osbondoyl-CoA; PA(20:4(5Z,8Z,11Z,14Z)/22:5(4Z,7Z,10Z,13Z,16Z)); PG(16:0/16:0); PGP(20:4(5Z,8Z,11Z,14Z)/22:5(4Z,7Z,10Z,13Z,16Z)); Phosphate; Pyrophosphate; Water

References
PMID 3027100, PMID 3755721, PMID 3015943, PMID 1721057, PMID 16682971, PMID 16141072